One subsystem of Saccharomyces cerevisiae S288c (tkn-tub/bioelectrodynamics), a genome-scale metabolic model of Saccharomyces cerevisiae S288C: 4 reactions.
The model file names no subsystems; reactions are grouped by the subsystem or pathway that their identifiers have in BiGG, VMH, KEGG or MetaCyc, so a group may be only a fragment of its pathway.

1. D arabinose 1 dehydrogenase NADP
   D Arabinose + Nicotinamide adenine dinucleotide phosphate -> D Arabinono 1 4 lactone + H + Nicotinamide adenine dinucleotide phosphate reduced  (AUXOS)

2. D arabinono 1 4 lactone oxidase
   D Arabinono 1 4 lactone + O2 <-> D erythro Ascorbate + Hydrogen peroxide  (AUXOS)

3. D arabinose 1 dehydrogenase NADP
   D Arabinose + Nicotinamide adenine dinucleotide phosphate -> D Arabinono 1 4 lactone + H + Nicotinamide adenine dinucleotide phosphate reduced  (PROTS)

4. D arabinono 1 4 lactone oxidase
   D Arabinono 1 4 lactone + O2 <-> D erythro Ascorbate + Hydrogen peroxide  (PROTS)

Subsystem: Arabinose Metabolism